allWorkspace (diCenzo-Lab/011_2023_Soybean_FBA): Exchange and demand reactions
Organism: an organism or community that the file does not name
25 reactions.

Boundary reactions, cytosol, leaves the system: L-ascorbate; coenzyme A; FAD; maltose; methanethiol; GLYCOLLATE c; BiomassShoot c; L-ascorbate; coenzyme A; FAD; GLYCEROL c; methanethiol; stachyose; THF c; GLY c; BiomassRoot c; Biomass.
Boundary reactions, cytosol, both ways: CO2; oxygen; CO2; H2O; oxygen; H+.
Boundary reactions, plastid, enters the system: Photon p.
Boundary reactions, plastid, leaves the system: CHLOROPHYLL-A p.